A KEGG organism pathway
Organism: Aquimarina sp. AD1 (Prokaryotes > Bacteria > Bacteroidota > Aquimarina)
Derived from the reference map by orthology, which does not show that the pathway is active here.

Reactions
* 2-Hydroxymuconate <=> gamma-Oxalocrotonate (R03966, EC 5.3.2.6). Catalysed by 4-oxalocrotonate tautomerase: D1815_01530.
* 2-Hydroxy-5-methyl-cis,cis-muconate <=> 2-Oxo-5-methyl-cis-muconate (R05389, EC 5.3.2.6). Catalysed by 4-oxalocrotonate tautomerase: D1815_01530.
* trans-Cinnamate => cis-3-(3-Carboxyethenyl)-3,5-cyclohexadiene-1,2-diol. trans-Cinnamate + Oxygen + NADH + H+ <=> cis-3-(3-Carboxyethenyl)-3,5-cyclohexadiene-1,2-diol + NAD+ (R06783, EC 1.14.12.19). Catalysed by 3-phenylpropionate/trans-cinnamate dioxygenase ferredoxin reductase component: D1815_13715.
* 2-Hydroxy-6-ketononatrienedioate => 2-Hydroxy-2,4-pentadienoate. 2-Hydroxy-6-ketononatrienedioate + H2O <=> 2-Hydroxy-2,4-pentadienoate + Fumarate (R06789, EC 3.7.1.14). Catalysed by 2-hydroxy-6-oxonona-2,4-dienedioate hydrolase: D1815_20815.
* Succinate + 2-Hydroxy-2,4-pentadienoate => 2-Hydroxy-6-oxonona-2,4-diene-1,9-dioate. 2-Hydroxy-2,4-pentadienoate + Succinate <=> 2-Hydroxy-6-oxonona-2,4-diene-1,9-dioate + H2O (R02603, EC 3.7.1.14). Catalysed by 2-hydroxy-6-oxonona-2,4-dienedioate hydrolase: D1815_20815.
* Phenylpropanoate => cis-3-(Carboxy-ethyl)-3,5-cyclo-hexadiene-1,2-diol. Phenylpropanoate + Oxygen + NADH + H+ <=> cis-3-(Carboxy-ethyl)-3,5-cyclo-hexadiene-1,2-diol + NAD+ (R06782, EC 1.14.12.19). Catalysed by 3-phenylpropionate/trans-cinnamate dioxygenase ferredoxin reductase component: D1815_13715.

This pathway is Degradation of aromatic compounds - Aquimarina sp. AD1.
KEGG pathway aqa01220
Class: Pathway map
